Cardiolipin Biosynthesis CL(22:5(7Z,10Z,13Z,16Z,19Z)/22:6(4Z,7Z,10Z,13Z,16Z,19Z)/18:2(9Z,12Z)/22:5(7Z,10Z,13Z,16Z,19Z)) (SMP0344677)

Organism: Mus musculus
Category: Metabolite Pathway / Metabolic

Summary:
Cardiolipin (CL) is an important component of the inner mitochondrial membrane where it constitutes about 20% of the total lipid composition. It is essential for the optimal function of numerous enzymes that are involved in mitochondrial energy metabolism (Wikipedia). Cardiolipin biosynthesis occurs mainly in the mitochondria, but there also exists an alternative synthesis route for CDP-diacylglycerol that takes place in the endoplasmic reticulum. This second route may supplement this pathway. All membrane-localized enzymes are coloured dark green in the image. First, dihydroxyacetone phosphate (or glycerone phosphate) from glycolysis is used by the cytosolic enzyme glycerol-3-phosphate dehydrogenase [NAD(+)] to synthesize sn-glycerol 3-phosphate. Second, the mitochondrial outer membrane enzyme glycerol-3-phosphate acyltransferase esterifies an acyl-group to the sn-1 position of sn-glycerol 3-phosphate to form 1-acyl-sn-glycerol 3-phosphate (lysophosphatidic acid or LPA). Third, the enzyme 1-acyl-sn-glycerol-3-phosphate acyltransferase converts LPA into phosphatidic acid (PA or 1,2-diacyl-sn-glycerol 3-phosphate) by esterifying an acyl-group to the sn-2 position of the glycerol backbone. PA is then transferred to the inner mitochondrial membrane to continue cardiolipin synthesis. Fourth, magnesium-dependent phosphatidate cytidylyltransferase catalyzes the conversion of PA into CDP-diacylglycerol. Fifth, CDP-diacylglycerol--glycerol-3-phosphate 3-phosphatidyltransferase synthesizes phosphatidylglycerophosphate (PGP). Sixth, phosphatidylglycerophosphatase and protein-tyrosine phosphatase dephosphorylates PGP to form phosphatidylglycerol (PG). Last, cardiolipin synthase catalyzes the synthesis of cardiolipin by transferring a phosphatidyl group from a second CDP-diacylglycerol to PG. It requires a divalent metal cation cofactor.

References:
PMID 3027100, PMID 3755721, PMID 3015943, PMID 1721057, PMID 16682971, PMID 16141072